Cardiolipin Biosynthesis CL(10:0/i-14:0/18:0/25:0) (SMP0181108, PW182800)

Organism: Homo sapiens
Category: Metabolic

Summary
Cardiolipin (CL) is an important component of the inner mitochondrial membrane where it constitutes about 20% of the total lipid composition. It is essential for the optimal function of numerous enzymes that are involved in mitochondrial energy metabolism (Wikipedia). Cardiolipin biosynthesis occurs mainly in the mitochondria, but there also exists an alternative synthesis route for CDP-diacylglycerol that takes place in the endoplasmic reticulum. This second route may supplement this pathway. All membrane-localized enzymes are coloured dark green in the image. First, dihydroxyacetone phosphate (or glycerone phosphate) from glycolysis is used by the cytosolic enzyme glycerol-3-phosphate dehydrogenase [NAD(+)] to synthesize sn-glycerol 3-phosphate. Second, the mitochondrial outer membrane enzyme glycerol-3-phosphate acyltransferase esterifies an acyl-group to the sn-1 position of sn-glycerol 3-phosphate to form 1-acyl-sn-glycerol 3-phosphate (lysophosphatidic acid or LPA). Third, the enzyme 1-acyl-sn-glycerol-3-phosphate acyltransferase converts LPA into phosphatidic acid (PA or 1,2-diacyl-sn-glycerol 3-phosphate) by esterifying an acyl-group to the sn-2 position of the glycerol backbone. PA is then transferred to the inner mitochondrial membrane to continue cardiolipin synthesis. Fourth, magnesium-dependent phosphatidate cytidylyltransferase catalyzes the conversion of PA into CDP-diacylglycerol. Fifth, CDP-diacylglycerol--glycerol-3-phosphate 3-phosphatidyltransferase synthesizes phosphatidylglycerophosphate (PGP). Sixth, phosphatidylglycerophosphatase and protein-tyrosine phosphatase dephosphorylates PGP to form phosphatidylglycerol (PG). Last, cardiolipin synthase catalyzes the synthesis of cardiolipin by transferring a phosphatidyl group from a second CDP-diacylglycerol to PG. It requires a divalent metal cation cofactor.

Reactions among these elements
1. Dihydroxyacetone phosphate + NADH => Glycerol 3-phosphate + NAD; catalyst: Glycerol-3-phosphate dehydrogenase [NAD(+)], cytoplasmic (GPD1)
2. Decanoyl-CoA + Glycerol 3-phosphate => Coenzyme A + LysoPA(10:0/0:0); catalyst: Glycerol-3-phosphate acyltransferase (GPAM), glycerol-3-phosphate acyltransferase
3. LysoPA(10:0/0:0) + Isotetradecanoyl-CoA => Coenzyme A + PA(10:0/i-14:0); catalyst: 1-Acyl-sn-glycerol-3-phosphate acyltransferase epsilon

Proteins
Glycerol-3-phosphate dehydrogenase [NAD(+)], cytoplasmic (GPD1, P21695); 1-Acyl-sn-glycerol-3-phosphate acyltransferase epsilon (AGPAT5, Q9NUQ2); Phosphatidate cytidylyltransferase 2 (CDS2, O95674); CDP-diacylglycerol--glycerol-3-phosphate 3-phosphatidyltransferase, mitochondrial (PGS1, Q32NB8); Phosphatidylglycerophosphatase and protein-tyrosine phosphatase 1 (PTPMT1, Q8WUK0); Cardiolipin synthase (CRLS1, Q9UJA2); Glycerol-3-phosphate acyltransferase

Genes in the diagram
GPAM

Metabolites
CDP-DG(18:0/25:0); Coenzyme A; Cytidine monophosphate; Cytidine triphosphate; Decanoyl-CoA; Dihydroxyacetone phosphate; Glycerol 3-phosphate; Hydrogen Ion; Isotetradecanoyl-CoA; LysoPA(10:0/0:0); NAD; NADH; PA(10:0/i-14:0); PG(16:0/16:0); Phosphate; Pyrophosphate; Water

References
PMID 16678169, PMID 21173190, PMID 22409430, PMID 18238778, PMID 16460752, PMID 24549054, PMID 7772607, PMID 14702039, PMID 17974005